Reactions with no subsystem in Chlamydia avium 10DC88
Subsystem of KBase model GCF_000583875.1, a genome-scale metabolic model of Chlamydia avium 10DC88. It holds 184 reactions and 114 genes.

1. FACOAL160(ISO), EC 6.2.1.3
   ATP + CoA + fa6 → PPi + AMP + fa6coa  (cytosol)
   Genes: RT28_RS02965

2. isohexadecanoyl-1-acylglycerol-3-phosphate O-acyltransferase, EC 2.3.1.51
   fa6coa + 1-isohexadecanoyl-sn-glycerol 3-phosphate → CoA + H+ + 1,2-diisohexadecanoyl-sn-glycerol 3-phosphate  (cytosol)
   Genes: RT28_RS00020

3. isohexadecanoyl-phosphatidate cytidylyltransferase, EC 2.7.7.41
   CTP + 1,2-diisohexadecanoyl-sn-glycerol 3-phosphate ⇌ PPi + H+ + CDP-1,2-diisohexadecanoylglycerol  (cytosol)
   Genes: RT28_RS00030

4. isohexadecanoyl-CDPdiacylglycerol-serine O-phosphatidyltransferase, EC 2.7.8.8
   L-Serine + CDP-1,2-diisohexadecanoylglycerol → CMP + 2 H+ + Diisohexadecanoylphosphatidylserine  (cytosol)
   Genes: RT28_RS02670

5. isohexadecanoyl-CDPdiacylglycerol:sn-glycerol-3-phosphate 3-phosphatidyltransferase, EC 2.7.8.5
   Glycerol-3-phosphate + CDP-1,2-diisohexadecanoylglycerol ⇌ CMP + Diisohexadecanoylphosphatidylglycerophosphate  (cytosol)
   Genes: RT28_RS02865

6. isohexadecanoyl-glycerol-3-phosphate O-acyltransferase, EC 2.3.1.15
   Glycerol-3-phosphate + fa6coa → CoA + 1-isohexadecanoyl-sn-glycerol 3-phosphate  (cytosol)
   Genes: RT28_RS02805 or RT28_RS02785

7. 14-methyl-pentadecanoyl-ACP:[acyl-carrier-protein] transferase, EC 2.3.1.0
   CoA + 2 H+ + 14-methyl-pentadecanoyl-ACP ⇌ fa6coa + ACP  (cytosol)
   Genes: RT28_RS01385

8. [Acyl-carrier-protein] acetyltransferase
   CoA + Myristoyl-ACP ⇌ Myristoyl-CoA + ACP  (cytosol)
   Genes: RT28_RS01385

9. myristoyl-glycerol-3-phosphate O-acyltransferase, EC 2.3.1.15
   Glycerol-3-phosphate + Myristoyl-CoA → CoA + 1-tetradecanoyl-sn-glycerol 3-phosphate  (cytosol)
   Genes: RT28_RS02805 or RT28_RS02785

10. myristoyl-1-acylglycerol-3-phosphate O-acyltransferase, EC 2.3.1.51
   H+ + Myristoyl-CoA + 1-tetradecanoyl-sn-glycerol 3-phosphate → CoA + 1,2-ditetradecanoyl-sn-glycerol 3-phosphate  (cytosol)
   Genes: RT28_RS00020

11. stearyl-ACP:[acyl-carrier-protein] transferase, EC 2.3.1.3
   CoA + H+ + Octodecanoyl-ACP ⇌ strcoa + ACP  (cytosol)
   Genes: RT28_RS01385

12. stearoyl-1-acylglycerol-3-phosphate O-acyltransferase, EC 2.3.1.51
   H+ + strcoa + 1-octadecanoyl-sn-glycerol 3-phosphate → CoA + 1,2-dioctadecanoyl-sn-glycerol 3-phosphate  (cytosol)
   Genes: RT28_RS00020

13. 13-methyl-tetra-decanoyl-ACP:[acyl-carrier-protein] transferase, EC 2.3.1.0
   CoA + 2 H+ + 13-methyl-tetra-decanoyl-ACP ⇌ fa3coa + ACP  (cytosol)
   Genes: RT28_RS01385

14. isopentadecanoyl-glycerol-3-phosphate O-acyltransferase, EC 2.3.1.15
   Glycerol-3-phosphate + fa3coa → CoA + 1-isopentadecanoyl-sn-glycerol 3-phosphate  (cytosol)
   Genes: RT28_RS02805 or RT28_RS02785

15. isopentadecanoyl-1-acylglycerol-3-phosphate O-acyltransferase, EC 2.3.1.51
   fa3coa + 1-isopentadecanoyl-sn-glycerol 3-phosphate → CoA + H+ + 1,2-diisopentadecanoyl-sn-glycerol 3-phosphate  (cytosol)
   Genes: RT28_RS00020

16. isopentadecanoyl-phosphatidate cytidylyltransferase, EC 2.7.7.41
   CTP + 1,2-diisopentadecanoyl-sn-glycerol 3-phosphate ⇌ PPi + H+ + CDP-1,2-diisopentadecanoylglycerol  (cytosol)
   Genes: RT28_RS00030

17. isopentadecanoyl-CDPdiacylglycerol:sn-glycerol-3-phosphate 3-phosphatidyltransferase, EC 2.7.8.5
   Glycerol-3-phosphate + CDP-1,2-diisopentadecanoylglycerol ⇌ CMP + Diisopentadecanoylphosphatidylglycerophosphate  (cytosol)
   Genes: RT28_RS02865

18. isopentadecanoyl-CDPdiacylglycerol-serine O-phosphatidyltransferase, EC 2.7.8.8
   L-Serine + CDP-1,2-diisopentadecanoylglycerol → CMP + 2 H+ + Diisopentadecanoylphosphatidylserine  (cytosol)
   Genes: RT28_RS02670

19. 2-methylbutanoyl-CoA:[acyl-carrier-protein] transferase, EC 2.3.1.0
   2-Methylbutyryl-CoA + ACP ⇌ CoA + H+ + 2-methylbutyryl-ACP  (cytosol)
   Genes: RT28_RS01385

20. 4-methyl-3-oxo-hexanoyl-ACP:malonyl-[acyl-carrier-protein] C-acyltransferase (decarboxylating), EC 2.3.1.0
   Malonyl-acyl-carrierprotein- + 2-methylbutyryl-ACP → CO2 + ACP + 4-methyl-3-oxo-hexanoyl-ACP  (cytosol)
   Genes: RT28_RS01380 and RT28_RS02995

21. 2-methylpropionyl-CoA:[acyl-carrier-protein] transferase, EC 2.3.1.0
   Isobutyryl-CoA + ACP ⇌ CoA + H+ + isobutyryl-ACP  (cytosol)
   Genes: RT28_RS01385

22. 2-methylpropionyl-ACP:malonyl-[acyl-carrier-protein] C-acyltransferase (decarboxylating), EC 2.3.1.0
   Malonyl-acyl-carrierprotein- + isobutyryl-ACP → CO2 + ACP + 4-methyl-3-oxo-pentanoyl-ACP  (cytosol)
   Genes: RT28_RS02995 and RT28_RS01380

23. 14-methyl-hexa-decanoyl-ACP:[acyl-carrier-protein] transferase, EC 2.3.1.0
   CoA + 2 H+ + 14-methyl-hexa-decanoyl-ACP ⇌ fa12coa + ACP  (cytosol)
   Genes: RT28_RS01385

24. anteisoheptadecanoyl-1-acylglycerol-3-phosphate O-acyltransferase, EC 2.3.1.51
   fa12coa + 1-anteisoheptadecanoyl-sn-glycerol 3-phosphate → CoA + H+ + 1,2-dianteisoheptadecanoyl-sn-glycerol 3-phosphate  (cytosol)
   Genes: RT28_RS00020

25. anteisoheptadecanoyl-phosphatidate cytidylyltransferase, EC 2.7.7.41
   CTP + 1,2-dianteisoheptadecanoyl-sn-glycerol 3-phosphate ⇌ PPi + H+ + CDP-1,2-dianteisoheptadecanoylglycerol  (cytosol)
   Genes: RT28_RS00030

26. anteisoheptadecanoyl-CDPdiacylglycerol-serine O-phosphatidyltransferase, EC 2.7.8.8
   L-Serine + CDP-1,2-dianteisoheptadecanoylglycerol → CMP + 2 H+ + Dianteisoheptadecanoylphosphatidylserine  (cytosol)
   Genes: RT28_RS02670

27. anteisoheptadecanoyl-phosphatidylserine decarboxylase, EC 4.1.1.65
   2 H+ + Dianteisoheptadecanoylphosphatidylserine → CO2 + Dianteisoheptadecanoylphosphatidylethanolamine  (cytosol)

28. GramNegativeBiomass auto biomass
   35.5403 H2O + 40.1102 ATP + 0.00309647 NAD + 0.00309647 NADP + 0.00309647 CoA + 0.00309647 FAD + 0.00309647 Pyridoxal phosphate + 0.00309647 S-Adenosyl-L-methionine + 0.219088 L-Glutamate + 0.00309647 Heme + 0.00309647 Mn2+ + 0.50987 Glycine + 0.00309647 Zn2+ + 0.427934 L-Alanine + 0.135407 GTP + 0.285438 L-Lysine + 0.200831 L-Aspartate + 0.00309647 GSH + 0.00309647 Sulfate + 0.246697 L-Arginine + 0.0841036 CTP + 0.219088 L-Glutamine + 0.179456 L-Serine + 0.00309647 TPP + 0.00309647 Cu2+ + 0.127801 L-Methionine + 0.0908319 UTP + 0.00309647 Ca2+ + 0.0472019 L-Tryptophan + 0.154519 L-Phenylalanine + 0.120677 L-Tyrosine + 0.0761465 L-Cysteine + 0.00309647 Tetrahydrofolate + 0.00309647 Cl- + 0.375389 L-Leucine + 0.0202208 dATP + 0.00309647 Putrescine + 0.0792636 L-Histidine + 0.184355 L-Proline + 0.200831 L-Asparagine + 0.00309647 Co2+ + 0.352233 L-Valine + 0.211073 L-Threonine + 0.00309647 Calomide + 0.00309647 10-Formyltetrahydrofolate + 0.00309647 K+ + 0.00309647 Riboflavin + 0.0118249 dGTP + 0.00309647 Mg + 0.00309647 Spermidine + 0.241799 L-Isoleucine + 0.00309647 5-Methyltetrahydrofolate + 0.0118249 dCTP + 0.0202208 TTP + 0.00309647 Siroheme + 0.0250106 Bactoprenyl diphosphate + 0.00309647 Fe2+ + 0.00309647 fe3 + 0.00309647 ACP + 0.00309647 2-Demethylmenaquinone 8 + 0.0250106 core oligosaccharide lipid A + 0.00309647 Menaquinone 8 + 0.010648 phosphatidylethanolamine dioctadecanoyl + 0.010648 Phosphatidylglycerol dioctadecanoyl + 0.00309647 Ubiquinone-8 + 0.0250106 Peptidoglycan polymer (n subunits) + 0.010648 Diisoheptadecanoylphosphatidylethanolamine + 0.010648 Dianteisoheptadecanoylphosphatidylethanolamine + 0.010648 Diisoheptadecanoylphosphatidylglycerol + 0.010648 Dianteisoheptadecanoylphosphatidylglycerol + 0.010648 Stearoylcardiolipin (B. subtilis) + 0.010648 Isoheptadecanoylcardiolipin (B. subtilis) + 0.010648 Anteisoheptadecanoylcardiolipin (B. subtilis) + Protein biosynthesis + DNA replication + RNA transcription → 40 ADP + 39.9969 Phosphate + 0.484609 PPi + 40 H+ + 0.00309647 Dimethylbenzimidazole + 0.00309647 Cobinamide + Biomass + 0.00309647 apo-ACP + 0.0250106 Peptidoglycan polymer (n-1 subunits)  (cytosol)

29. Peptidoglycan subunit synthesis
   Undecaprenyl-diphospho-N-acetylmuramoyl--N-acetylglucosamine-L-ala-D-glu-meso-2-6-diaminopimeloyl-D-ala-D-ala + Peptidoglycan polymer (n-1 subunits) → Bactoprenyl diphosphate + Peptidoglycan polymer (n subunits)  (cytosol)

30. anteisoheptadecanoyl-CDPdiacylglycerol:sn-glycerol-3-phosphate 3-phosphatidyltransferase, EC 2.7.8.5
   Glycerol-3-phosphate + CDP-1,2-dianteisoheptadecanoylglycerol ⇌ CMP + Dianteisoheptadecanoylphosphatidylglycerophosphate  (cytosol)
   Genes: RT28_RS02865

31. anteisoheptadecanoyl-Phosphatidylglycerophosphate phosphohydrolase, EC 3.1.3.27
   H2O + Dianteisoheptadecanoylphosphatidylglycerophosphate → Phosphate + H+ + Dianteisoheptadecanoylphosphatidylglycerol  (cytosol)

32. anteisoheptadecanoyl-cardiolipin synthase
   2 Dianteisoheptadecanoylphosphatidylglycerol → Glycerol + Anteisoheptadecanoylcardiolipin (B. subtilis)  (cytosol)

33. anteisoheptadecanoyl-glycerol-3-phosphate O-acyltransferase, EC 2.3.1.15
   Glycerol-3-phosphate + fa12coa → CoA + 1-anteisoheptadecanoyl-sn-glycerol 3-phosphate  (cytosol)
   Genes: RT28_RS02805 or RT28_RS02785

34. 12-methyl-tetra-decanoyl-ACP:[acyl-carrier-protein] transferase, EC 2.3.1.0
   CoA + 2 H+ + 12-methyl-tetra-decanoyl-ACP ⇌ fa4coa + ACP  (cytosol)
   Genes: RT28_RS01385

35. anteisopentadecanoyl-glycerol-3-phosphate O-acyltransferase, EC 2.3.1.15
   Glycerol-3-phosphate + fa4coa → CoA + 1-anteisopentadecanoyl-sn-glycerol 3-phosphate  (cytosol)
   Genes: RT28_RS02805 or RT28_RS02785

36. anteisopentadecanoyl-1-acylglycerol-3-phosphate O-acyltransferase, EC 2.3.1.51
   fa4coa + 1-anteisopentadecanoyl-sn-glycerol 3-phosphate → CoA + H+ + 1,2-dianteisopentadecanoyl-sn-glycerol 3-phosphate  (cytosol)
   Genes: RT28_RS00020

37. anteisopentadecanoyl-phosphatidate cytidylyltransferase, EC 2.7.7.41
   CTP + 1,2-dianteisopentadecanoyl-sn-glycerol 3-phosphate ⇌ PPi + H+ + CDP-1,2-dianteisopentadecanoylglycerol  (cytosol)
   Genes: RT28_RS00030

38. anteisopentadecanoyl-CDPdiacylglycerol-serine O-phosphatidyltransferase, EC 2.7.8.8
   L-Serine + CDP-1,2-dianteisopentadecanoylglycerol → CMP + 2 H+ + Dianteisopentadecanoylphosphatidylserine  (cytosol)
   Genes: RT28_RS02670

39. anteisopentadecanoyl-CDPdiacylglycerol:sn-glycerol-3-phosphate 3-phosphatidyltransferase, EC 2.7.8.5
   Glycerol-3-phosphate + CDP-1,2-dianteisopentadecanoylglycerol ⇌ CMP + Dianteisopentadecanoylphosphatidylglycerophosphate  (cytosol)
   Genes: RT28_RS02865

40. 12-methyl-tridecanoyl-ACP:[acyl-carrier-protein] transferase, EC 2.3.1.0
   CoA + 2 H+ + 12-methyl-tridecanoyl-ACP ⇌ fa1coa + ACP  (cytosol)
   Genes: RT28_RS01385

41. isotetradecanoyl-1-acylglycerol-3-phosphate O-acyltransferase, EC 2.3.1.51
   fa1coa + 1-isotetradecanoyl-sn-glycerol 3-phosphate → CoA + H+ + 1,2-diisotetradecanoyl-sn-glycerol 3-phosphate  (cytosol)
   Genes: RT28_RS00020

42. isotetradecanoyl-phosphatidate cytidylyltransferase, EC 2.7.7.41
   CTP + 1,2-diisotetradecanoyl-sn-glycerol 3-phosphate ⇌ PPi + H+ + CDP-1,2-diisotetradecanoylglycerol  (cytosol)
   Genes: RT28_RS00030

43. isotetradecanoyl-CDPdiacylglycerol-serine O-phosphatidyltransferase, EC 2.7.8.8
   L-Serine + CDP-1,2-diisotetradecanoylglycerol → CMP + 2 H+ + Diisotetradecanoylphosphatidylserine  (cytosol)
   Genes: RT28_RS02670

44. isotetradecanoyl-CDPdiacylglycerol:sn-glycerol-3-phosphate 3-phosphatidyltransferase, EC 2.7.8.5
   Glycerol-3-phosphate + CDP-1,2-diisotetradecanoylglycerol ⇌ CMP + Diisotetradecanoylphosphatidylglycerophosphate  (cytosol)
   Genes: RT28_RS02865

45. isotetradecanoyl-glycerol-3-phosphate O-acyltransferase, EC 2.3.1.15
   Glycerol-3-phosphate + fa1coa → CoA + 1-isotetradecanoyl-sn-glycerol 3-phosphate  (cytosol)
   Genes: RT28_RS02805 or RT28_RS02785

46. 15-methyl-hexa-decanoyl-ACP:[acyl-carrier-protein] transferase, EC 2.3.1.0
   CoA + 2 H+ + 15-methyl-hexa-decanoyl-ACP ⇌ fa11coa + ACP  (cytosol)
   Genes: RT28_RS01385

47. isoheptadecanoyl-glycerol-3-phosphate O-acyltransferase, EC 2.3.1.15
   Glycerol-3-phosphate + fa11coa → CoA + 1-isoheptadecanoyl-sn-glycerol 3-phosphate  (cytosol)
   Genes: RT28_RS02805 or RT28_RS02785

48. isoheptadecanoyl-1-acylglycerol-3-phosphate O-acyltransferase, EC 2.3.1.51
   fa11coa + 1-isoheptadecanoyl-sn-glycerol 3-phosphate → CoA + H+ + 1,2-diisoheptadecanoyl-sn-glycerol 3-phosphate  (cytosol)
   Genes: RT28_RS00020

49. isoheptadecanoyl-phosphatidate cytidylyltransferase, EC 2.7.7.41
   CTP + 1,2-diisoheptadecanoyl-sn-glycerol 3-phosphate ⇌ PPi + H+ + CDP-1,2-diisoheptadecanoylglycerol  (cytosol)
   Genes: RT28_RS00030

50. isoheptadecanoyl-CDPdiacylglycerol-serine O-phosphatidyltransferase, EC 2.7.8.8
   L-Serine + CDP-1,2-diisoheptadecanoylglycerol → CMP + 2 H+ + Diisoheptadecanoylphosphatidylserine  (cytosol)
   Genes: RT28_RS02670

51. isoheptadecanoyl-phosphatidylserine decarboxylase, EC 4.1.1.65
   2 H+ + Diisoheptadecanoylphosphatidylserine → CO2 + Diisoheptadecanoylphosphatidylethanolamine  (cytosol)

52. isoheptadecanoyl-CDPdiacylglycerol:sn-glycerol-3-phosphate 3-phosphatidyltransferase, EC 2.7.8.5
   Glycerol-3-phosphate + CDP-1,2-diisoheptadecanoylglycerol ⇌ CMP + Diisoheptadecanoylphosphatidylglycerophosphate  (cytosol)
   Genes: RT28_RS02865

53. isoheptadecanoyl-Phosphatidylglycerophosphate phosphohydrolase, EC 3.1.3.27
   H2O + Diisoheptadecanoylphosphatidylglycerophosphate → Phosphate + H+ + Diisoheptadecanoylphosphatidylglycerol  (cytosol)

54. isoheptadecanoyl-cardiolipin synthase
   2 Diisoheptadecanoylphosphatidylglycerol → Glycerol + Isoheptadecanoylcardiolipin (B. subtilis)  (cytosol)

55. 3-methylbutanoyl-CoA:[acyl-carrier-protein] transferase, EC 2.3.1.0
   Isovaleryl-CoA + ACP ⇌ CoA + H+ + isovaleryl-ACP  (cytosol)
   Genes: RT28_RS01385

56. 3-methylbutanoyl-ACP:malonyl-[acyl-carrier-protein] C-acyltransferase (decarboxylating), EC 2.3.1.0
   Malonyl-acyl-carrierprotein- + isovaleryl-ACP → CO2 + ACP + 5-methyl-3-oxo-hexanoyl-ACP  (cytosol)
   Genes: RT28_RS01380 and RT28_RS02995

57. 5-methyl-3-oxo-hexanoyl-ACP:NADP+ oxidoreductase, EC 1.1.1.0
   NADPH + H+ + 5-methyl-3-oxo-hexanoyl-ACP ⇌ NADP + 5-methyl-3-hydroxy-hexanoyl-ACP  (cytosol)
   Genes: RT28_RS01390

58. 5-methyl-3-hydroxy-hexanoyl-ACP hydro-lyase, EC 4.2.1.0
   5-methyl-3-hydroxy-hexanoyl-ACP → H2O + 5-methyl-trans-hex-2-enoyl-ACP  (cytosol)

59. 5-methyl-trans-hex-2-enoyl-ACP:NAD+ oxidoreductase (A-specific), EC 1.3.1.0
   NADH + H+ + 5-methyl-trans-hex-2-enoyl-ACP → NAD + 5-methyl-hexanoyl-ACP  (cytosol)
   Genes: RT28_RS00920

60. 5-methyl-hexanoyl-ACP:malonyl-[acyl-carrier-protein] C-acyltransferase (decarboxylating), EC 2.3.1.0
   Malonyl-acyl-carrierprotein- + 5-methyl-hexanoyl-ACP → CO2 + ACP + 7-methyl-3-oxo-octanoyl-ACP  (cytosol)
   Genes: RT28_RS01380 and RT28_RS02995

61. 7-methyl-3-oxo-octanoyl-ACP:NADP+ oxidoreductase, EC 1.1.1.0
   NADPH + H+ + 7-methyl-3-oxo-octanoyl-ACP ⇌ NADP + 7-methyl-3-hydroxy-octanoyl-ACP  (cytosol)
   Genes: RT28_RS01390

62. 7-methyl-3-hydroxy-octanoyl-ACP hydro-lyase, EC 4.2.1.0
   7-methyl-3-hydroxy-octanoyl-ACP → H2O + 7-methyl-trans-oct-2-enoyl-ACP  (cytosol)

63. 7-methyl-trans-oct-2-enoyl-ACP:NAD+ oxidoreductase (A-specific), EC 1.3.1.0
   NADH + H+ + 7-methyl-trans-oct-2-enoyl-ACP → NAD + 7-methyl-octanoyl-ACP  (cytosol)
   Genes: RT28_RS00920

64. 7-methyl-octanoyl-ACP:malonyl-[acyl-carrier-protein] C-acyltransferase (decarboxylating), EC 2.3.1.0
   Malonyl-acyl-carrierprotein- + 7-methyl-octanoyl-ACP → CO2 + ACP + 9-methyl-3-oxo-decanoyl-ACP  (cytosol)
   Genes: RT28_RS02995 and RT28_RS01380

65. 9-methyl-3-oxo-decanoyl-ACP:NADP+ oxidoreductase, EC 1.1.1.0
   NADPH + H+ + 9-methyl-3-oxo-decanoyl-ACP ⇌ NADP + 9-methyl-3-hydroxy-decanoyl-ACP  (cytosol)
   Genes: RT28_RS01390

66. 9-methyl-3-hydroxy-decanoyl-ACP hydro-lyase, EC 4.2.1.0
   9-methyl-3-hydroxy-decanoyl-ACP → H2O + 9-methyl-trans-dec-2-enoyl-ACP  (cytosol)

67. 9-methyl-trans-dec-2-enoyl-ACP:NAD+ oxidoreductase (A-specific), EC 1.3.1.0
   NADH + H+ + 9-methyl-trans-dec-2-enoyl-ACP → NAD + 9-methyl-decanoyl-ACP  (cytosol)
   Genes: RT28_RS00920

68. 9-methyl-decanoyl-ACP:malonyl-[acyl-carrier-protein] C-acyltransferase (decarboxylating), EC 2.3.1.0
   Malonyl-acyl-carrierprotein- + 9-methyl-decanoyl-ACP → CO2 + ACP + 11-methyl-3-oxo-dodecanoyl-ACP  (cytosol)
   Genes: RT28_RS01380 and RT28_RS02995

69. 11-methyl-3-oxo-dodecanoyl-ACP:NADP+ oxidoreductase, EC 1.1.1.0
   NADPH + H+ + 11-methyl-3-oxo-dodecanoyl-ACP ⇌ NADP + 11-methyl-3-hydroxy-dodecanoyl-ACP  (cytosol)
   Genes: RT28_RS01390

70. 11-methyl-3-hydroxy-dodecanoyl-ACP hydro-lyase, EC 4.2.1.0
   11-methyl-3-hydroxy-dodecanoyl-ACP → H2O + 11-methyl-trans-dodec-2-enoyl-ACP  (cytosol)

71. 11-methyl-trans-dodec-2-enoyl-ACP:NAD+ oxidoreductase (A-specific), EC 1.3.1.0
   NADH + H+ + 11-methyl-trans-dodec-2-enoyl-ACP → NAD + 11-methyl-dodecanoyl-ACP  (cytosol)
   Genes: RT28_RS00920

72. 11-methyl-dodecanoyl-ACP:malonyl-[acyl-carrier-protein] C-acyltransferase (decarboxylating), EC 2.3.1.0
   Malonyl-acyl-carrierprotein- + 11-methyl-dodecanoyl-ACP → CO2 + ACP + 13-methyl-3-oxo-tetra-decanoyl-ACP  (cytosol)
   Genes: RT28_RS01380 and RT28_RS02995

73. 13-methyl-3-oxo-tetra-decanoyl-ACP:NADP+ oxidoreductase, EC 1.1.1.0
   NADPH + H+ + 13-methyl-3-oxo-tetra-decanoyl-ACP ⇌ NADP + 13-methyl-3-hydroxy-tetra-decanoyl-ACP  (cytosol)
   Genes: RT28_RS01390

74. 13-methyl-3-hydroxy-tetra-decanoyl-ACP hydro-lyase, EC 4.2.1.0
   13-methyl-3-hydroxy-tetra-decanoyl-ACP → H2O + 13-methyl-trans-tetra-dec-2-enoyl-ACP  (cytosol)

75. 13-methyl-trans-tetra-dec-2-enoyl-ACP:NAD+ oxidoreductase (A-specific), EC 1.3.1.0
   NADH + H+ + 13-methyl-trans-tetra-dec-2-enoyl-ACP → NAD + 13-methyl-tetra-decanoyl-ACP  (cytosol)
   Genes: RT28_RS00920

76. 13-methyl-tetra-decanoyl-ACP:malonyl-[acyl-carrier-protein] C-acyltransferase (decarboxylating), EC 2.3.1.0
   Malonyl-acyl-carrierprotein- + 13-methyl-tetra-decanoyl-ACP → CO2 + ACP + 15-methyl-3-oxo-hexa-decanoyl-ACP  (cytosol)
   Genes: RT28_RS02995 and RT28_RS01380

77. 15-methyl-3-oxo-hexa-decanoyl-ACP:NADP+ oxidoreductase, EC 1.1.1.0
   NADPH + H+ + 15-methyl-3-oxo-hexa-decanoyl-ACP ⇌ NADP + 15-methyl-3-hydroxy-hexa-decanoyl-ACP  (cytosol)
   Genes: RT28_RS01390

78. 15-methyl-3-hydroxy-hexa-decanoyl-ACP hydro-lyase, EC 4.2.1.0
   15-methyl-3-hydroxy-hexa-decanoyl-ACP → H2O + 15-methyl-trans-hexa-dec-2-enoyl-ACP  (cytosol)

79. 15-methyl-trans-hexa-dec-2-enoyl-ACP:NAD+ oxidoreductase (A-specific), EC 1.3.1.0
   NADH + H+ + 15-methyl-trans-hexa-dec-2-enoyl-ACP → NAD + 15-methyl-hexa-decanoyl-ACP  (cytosol)
   Genes: RT28_RS00920

80. 4-methyl-3-oxo-pentanoyl-ACP:NADP+ oxidoreductase, EC 1.1.1.0
   NADPH + H+ + 4-methyl-3-oxo-pentanoyl-ACP ⇌ NADP + 4-methyl-3-hydroxy-pentanoyl-ACP  (cytosol)
   Genes: RT28_RS01390

81. 4-methyl-3-oxo-hexanoyl-ACP:NADP+ oxidoreductase, EC 1.1.1.0
   NADPH + H+ + 4-methyl-3-oxo-hexanoyl-ACP ⇌ NADP + 4-methyl-3-hydroxy-hexanoyl-ACP  (cytosol)
   Genes: RT28_RS01390

82. 4-methyl-3-hydroxy-hexanoyl-ACP hydro-lyase, EC 4.2.1.0
   4-methyl-3-hydroxy-hexanoyl-ACP → H2O + 4-methyl-trans-hex-2-enoyl-ACP  (cytosol)

83. 4-methyl-trans-hex-2-enoyl-ACP:NAD+ oxidoreductase (A-specific), EC 1.3.1.0
   NADH + H+ + 4-methyl-trans-hex-2-enoyl-ACP → NAD + 4-methyl-hexanoyl-ACP  (cytosol)
   Genes: RT28_RS00920

84. 4-methyl-hexanoyl-ACP:malonyl-[acyl-carrier-protein] C-acyltransferase (decarboxylating), EC 2.3.1.0
   Malonyl-acyl-carrierprotein- + 4-methyl-hexanoyl-ACP → CO2 + ACP + 6-methyl-3-oxo-octanoyl-ACP  (cytosol)
   Genes: RT28_RS02995 and RT28_RS01380

85. 6-methyl-3-oxo-octanoyl-ACP:NADP+ oxidoreductase, EC 1.1.1.0
   NADPH + H+ + 6-methyl-3-oxo-octanoyl-ACP ⇌ NADP + 6-methyl-3-hydroxy-octanoyl-ACP  (cytosol)
   Genes: RT28_RS01390

86. 6-methyl-3-hydroxy-octanoyl-ACP hydro-lyase, EC 4.2.1.0
   6-methyl-3-hydroxy-octanoyl-ACP → H2O + 6-methyl-trans-oct-2-enoyl-ACP  (cytosol)

87. 6-methyl-trans-oct-2-enoyl-ACP:NAD+ oxidoreductase (A-specific), EC 1.3.1.0
   NADH + H+ + 6-methyl-trans-oct-2-enoyl-ACP → NAD + 6-methyl-octanoyl-ACP  (cytosol)
   Genes: RT28_RS00920

88. 6-methyl-octanoyl-ACP:malonyl-[acyl-carrier-protein] C-acyltransferase (decarboxylating), EC 2.3.1.0
   Malonyl-acyl-carrierprotein- + 6-methyl-octanoyl-ACP → CO2 + ACP + 8-methyl-3-oxo-decanoyl-ACP  (cytosol)
   Genes: RT28_RS01380 and RT28_RS02995

89. 8-methyl-3-oxo-decanoyl-ACP:NADP+ oxidoreductase, EC 1.1.1.0
   NADPH + H+ + 8-methyl-3-oxo-decanoyl-ACP ⇌ NADP + 8-methyl-3-hydroxy-decanoyl-ACP  (cytosol)
   Genes: RT28_RS01390

90. 8-methyl-3-hydroxy-decanoyl-ACP hydro-lyase, EC 4.2.1.0
   8-methyl-3-hydroxy-decanoyl-ACP → H2O + 8-methyl-trans-dec-2-enoyl-ACP  (cytosol)

91. 8-methyl-trans-dec-2-enoyl-ACP:NAD+ oxidoreductase (A-specific), EC 1.3.1.0
   NADH + H+ + 8-methyl-trans-dec-2-enoyl-ACP → NAD + 8-methyl-decanoyl-ACP  (cytosol)
   Genes: RT28_RS00920

92. 8-methyl-decanoyl-ACP:malonyl-[acyl-carrier-protein] C-acyltransferase (decarboxylating), EC 2.3.1.0
   Malonyl-acyl-carrierprotein- + 8-methyl-decanoyl-ACP → CO2 + ACP + 10-methyl-3-oxo-dodecanoyl-ACP  (cytosol)
   Genes: RT28_RS02995 and RT28_RS01380

93. 10-methyl-3-oxo-dodecanoyl-ACP:NADP+ oxidoreductase, EC 1.1.1.0
   NADPH + H+ + 10-methyl-3-oxo-dodecanoyl-ACP ⇌ NADP + 10-methyl-3-hydroxy-dodecanoyl-ACP  (cytosol)
   Genes: RT28_RS01390

94. 10-methyl-3-hydroxy-dodecanoyl-ACP hydro-lyase, EC 4.2.1.0
   10-methyl-3-hydroxy-dodecanoyl-ACP → H2O + 10-methyl-trans-dodec-2-enoyl-ACP  (cytosol)

95. 10-methyl-trans-dodec-2-enoyl-ACP:NAD+ oxidoreductase (A-specific), EC 1.3.1.0
   NADH + H+ + 10-methyl-trans-dodec-2-enoyl-ACP → NAD + 10-methyl-dodecanoyl-ACP  (cytosol)
   Genes: RT28_RS00920

96. 10-methyl-dodecanoyl-ACP:malonyl-[acyl-carrier-protein] C-acyltransferase (decarboxylating), EC 2.3.1.0
   Malonyl-acyl-carrierprotein- + 10-methyl-dodecanoyl-ACP → CO2 + ACP + 12-methyl-3-oxo-tetra-decanoyl-ACP  (cytosol)
   Genes: RT28_RS01380 and RT28_RS02995

97. 12-methyl-3-oxo-tetra-decanoyl-ACP:NADP+ oxidoreductase, EC 1.1.1.0
   NADPH + H+ + 12-methyl-3-oxo-tetra-decanoyl-ACP ⇌ NADP + 12-methyl-3-hydroxy-tetra-decanoyl-ACP  (cytosol)
   Genes: RT28_RS01390

98. 12-methyl-3-hydroxy-tetra-decanoyl-ACP hydro-lyase, EC 4.2.1.0
   12-methyl-3-hydroxy-tetra-decanoyl-ACP → H2O + 12-methyl-trans-tetra-dec-2-enoyl-ACP  (cytosol)

99. 12-methyl-trans-tetra-dec-2-enoyl-ACP:NAD+ oxidoreductase (A-specific), EC 1.3.1.0
   NADH + H+ + 12-methyl-trans-tetra-dec-2-enoyl-ACP → NAD + 12-methyl-tetra-decanoyl-ACP  (cytosol)
   Genes: RT28_RS00920

100. 12-methyl-tetra-decanoyl-ACP:malonyl-[acyl-carrier-protein] C-acyltransferase (decarboxylating), EC 2.3.1.0
   Malonyl-acyl-carrierprotein- + 12-methyl-tetra-decanoyl-ACP → CO2 + ACP + 14-methyl-3-oxo-hexa-decanoyl-ACP  (cytosol)
   Genes: RT28_RS01380 and RT28_RS02995

101. 14-methyl-3-oxo-hexa-decanoyl-ACP:NADP+ oxidoreductase, EC 1.1.1.0
   NADPH + H+ + 14-methyl-3-oxo-hexa-decanoyl-ACP ⇌ NADP + 14-methyl-3-hydroxy-hexa-decanoyl-ACP  (cytosol)
   Genes: RT28_RS01390

102. 14-methyl-3-hydroxy-hexa-decanoyl-ACP hydro-lyase, EC 4.2.1.0
   14-methyl-3-hydroxy-hexa-decanoyl-ACP → H2O + 14-methyl-trans-hexa-dec-2-enoyl-ACP  (cytosol)

103. 14-methyl-trans-hexa-dec-2-enoyl-ACP:NAD+ oxidoreductase (A-specific), EC 1.3.1.0
   NADH + H+ + 14-methyl-trans-hexa-dec-2-enoyl-ACP → NAD + 14-methyl-hexa-decanoyl-ACP  (cytosol)
   Genes: RT28_RS00920

104. DNA replication
   → DNA replication  (cytosol)
   Genes: RT28_RS00825 and RT28_RS00680 and RT28_RS01490 and RT28_RS03960 and RT28_RS02895 and RT28_RS01325 and RT28_RS01020 and RT28_RS03695 and RT28_RS02955 and RT28_RS03710 and RT28_RS01480 and RT28_RS01900

105. aminopeptidase, EC 3.4.13.18
   H2O + gly-asp-L ⇌ Glycine + L-Aspartate  (cytosol)
   Genes: RT28_RS02535 or RT28_RS01025

106. Gly-Phe aminopeptidase, EC 3.4.11.2
   H2O + Gly-Phe ⇌ Glycine + L-Phenylalanine  (cytosol)
   Genes: RT28_RS02535 or RT28_RS01025

107. aminopeptidase, EC 3.4.13.18
   H2O + L-alanylglycine ⇌ Glycine + L-Alanine  (cytosol)
   Genes: RT28_RS02535 or RT28_RS01025

108. Gly-Try aminopeptidase, EC 3.4.11.2
   H2O + Gly-Tyr ⇌ Glycine + L-Tyrosine  (cytosol)
   Genes: RT28_RS02535 or RT28_RS01025

109. aminopeptidase, EC 3.4.13.18
   H2O + Gly-Gln ⇌ Glycine + L-Glutamine  (cytosol)
   Genes: RT28_RS02535 or RT28_RS01025

110. Gly-Cys aminopeptidase, EC 3.4.11.2
   H2O + Gly-Cys ⇌ Glycine + L-Cysteine  (cytosol)
   Genes: RT28_RS02535 or RT28_RS01025

111. methionyl aminopeptidase
   H2O + gly-glu-L ⇌ L-Glutamate + Glycine  (cytosol)
   Genes: RT28_RS02535 or RT28_RS01025

112. methionyl aminopeptidase
   H2O + ala-L-glu-L ⇌ L-Glutamate + L-Alanine  (cytosol)
   Genes: RT28_RS02535 or RT28_RS01025

113. 4-Hydroxy-L-glutamate:2-oxoglutarate aminotransferase, EC 2.6.1.23
   2-Oxoglutarate + 4-Hydroxy-L-glutamate ⇌ L-Glutamate + 4-Hydroxy-2-oxoglutarate  (cytosol)
   Genes: RT28_RS03855

114. methionyl aminopeptidase
   H2O + ala-L-Thr-L ⇌ L-Alanine + L-Threonine  (cytosol)
   Genes: RT28_RS02535 or RT28_RS01025

115. aminopeptidase, EC 3.4.13.18
   H2O + Ala-Gln ⇌ L-Alanine + L-Glutamine  (cytosol)
   Genes: RT28_RS02535 or RT28_RS01025

116. aminopeptidase, EC 3.4.13.18
   H2O + ala-L-asp-L ⇌ L-Alanine + L-Aspartate  (cytosol)
   Genes: RT28_RS02535 or RT28_RS01025

117. aminopeptidase, EC 3.4.13.18
   H2O + Ala-His ⇌ L-Alanine + L-Histidine  (cytosol)
   Genes: RT28_RS02535 or RT28_RS01025

118. methionyl aminopeptidase
   H2O + H+ + met-L-ala-L ⇌ L-Alanine + L-Methionine  (cytosol)
   Genes: RT28_RS02535 or RT28_RS01025

119. aminopeptidase, EC 3.4.13.18
   H2O + Gly-Met ⇌ Glycine + L-Methionine  (cytosol)
   Genes: RT28_RS02535 or RT28_RS01025

120. Gly-Leu aminopeptidase, EC 3.4.11.2
   H2O + Gly-Leu ⇌ Glycine + L-Leucine  (cytosol)
   Genes: RT28_RS02535 or RT28_RS01025

121. methionyl aminopeptidase
   H2O + gly-asn-L ⇌ Glycine + L-Asparagine  (cytosol)
   Genes: RT28_RS02535 or RT28_RS01025

122. Threonine dehydrogenase
   NADH + Acetate + Glycine + 2 H+ → H2O + NAD + L-Threonine  (cytosol)

123. Aminotransferase
   L-Leucine + Phenylpyruvate → L-Phenylalanine + 4MOP  (cytosol)

124. L-phenylalanine,tetrahydrobiopterin:oxygen oxidoreductase(4-hydroxylating), EC 1.14.16.1
   O2 + L-Phenylalanine + Tetrahydrobiopterin → L-Tyrosine + 4a-Hydroxytetrahydrobiopterin  (cytosol)
   Genes: RT28_RS02340

125. methionyl aminopeptidase
   H2O + gly-pro-L → Glycine + L-Proline  (cytosol)
   Genes: RT28_RS02535 or RT28_RS01025

126. FACOAL150(anteiso), EC 6.2.1.3
   ATP + CoA + fa4 → PPi + AMP + fa4coa  (cytosol)
   Genes: RT28_RS02965

127. 14-methyl-trans-pentadec-2-enoyl-ACP:NAD+ oxidoreductase (A-specific), EC 1.3.1.0
   NADH + H+ + 14-methyl-trans-pentadec-2-enoyl-ACP → NAD + 14-methyl-pentadecanoyl-ACP  (cytosol)
   Genes: RT28_RS00920

128. Acetyl-CoA:carbon-dioxide ligase (ADP-forming), EC 6.4.1.2
   Acetyl-CoA + Carboxybiotin-carboxyl-carrier protein → Malonyl-CoA + Holo-[carboxylase]  (cytosol)
   Genes: RT28_RS00880 and RT28_RS00715

129. 10-methyl-trans-undec-2-enoyl-ACP:NAD+ oxidoreductase (A-specific), EC 1.3.1.0
   NADH + H+ + 10-methyl-trans-undec-2-enoyl-ACP → NAD + 10-methyl-undecanoyl-ACP  (cytosol)
   Genes: RT28_RS00920

130. 10-methyl-undecanoyl-ACP:malonyl-[acyl-carrier-protein] C-acyltransferase (decarboxylating), EC 2.3.1.0
   Malonyl-acyl-carrierprotein- + 10-methyl-undecanoyl-ACP → CO2 + ACP + 12-methyl-3-oxo-tridecanoyl-ACP  (cytosol)
   Genes: RT28_RS02995 and RT28_RS01380

131. 12-methyl-3-oxo-tridecanoyl-ACP:NADP+ oxidoreductase, EC 1.1.1.0
   NADPH + H+ + 12-methyl-3-oxo-tridecanoyl-ACP ⇌ NADP + 12-methyl-3-hydroxy-tridecanoyl-ACP  (cytosol)
   Genes: RT28_RS01390

132. 6-methyl-trans-hept-2-enoyl-ACP:NAD+ oxidoreductase (A-specific), EC 1.3.1.0
   NADH + H+ + 6-methyl-trans-hept-2-enoyl-ACP → NAD + 6-methyl-heptanoyl-ACP  (cytosol)
   Genes: RT28_RS00920

133. 6-methyl-heptanoyl-ACP:malonyl-[acyl-carrier-protein] C-acyltransferase (decarboxylating), EC 2.3.1.0
   Malonyl-acyl-carrierprotein- + 6-methyl-heptanoyl-ACP → CO2 + ACP + 8-methyl-3-oxo-nonanoyl-ACP  (cytosol)
   Genes: RT28_RS01380 and RT28_RS02995

134. 8-methyl-3-oxo-nonanoyl-ACP:NADP+ oxidoreductase, EC 1.1.1.0
   NADPH + H+ + 8-methyl-3-oxo-nonanoyl-ACP ⇌ NADP + 8-methyl-3-hydroxy-nonanoyl-ACP  (cytosol)
   Genes: RT28_RS01390

135. guanylate kinase (GMP:dATP)
   H+ + dATP + GMP ⇌ GDP + dADP  (cytosol)
   Genes: RT28_RS02050

136. RNA transcription
   → RNA transcription  (cytosol)
   Genes: RT28_RS02235 and RT28_RS01290 and RT28_RS04410 and RT28_RS03770 and RT28_RS03375 and RT28_RS02240 and RT28_RS02065 and RT28_RS00695

137. aminopeptidase, EC 3.4.13.18
   H2O + Ala-Leu → L-Alanine + L-Leucine  (cytosol)
   Genes: RT28_RS02535 or RT28_RS01025

138. FACOAL170(anteiso), EC 6.2.1.3
   ATP + CoA + fa12 → PPi + AMP + fa12coa  (cytosol)
   Genes: RT28_RS02965

139. Protein biosynthesis
   → Protein biosynthesis  (cytosol)
   Genes: RT28_RS03885 and RT28_RS00495 and RT28_RS02580 and RT28_RS04370 and RT28_RS04415 and RT28_RS00125 and RT28_RS02245 and RT28_RS04305 and RT28_RS02835 and RT28_RS03245 and RT28_RS04330 and RT28_RS04380 and RT28_RS01880 and RT28_RS02870 and RT28_RS04365 and RT28_RS04075 and RT28_RS02625 and RT28_RS03550 and RT28_RS02255 and RT28_RS02790 and RT28_RS04400 and RT28_RS02105 and RT28_RS02920 and RT28_RS01115 and RT28_RS02060 and RT28_RS01610 and RT28_RS04385 and RT28_RS00085 and RT28_RS03780 and RT28_RS02840 and RT28_RS01595 and RT28_RS02940 and RT28_RS04235 and RT28_RS02090 and RT28_RS04315 and RT28_RS04355 and RT28_RS02040 and RT28_RS00130 and RT28_RS02630 and RT28_RS02175 and RT28_RS04325 and RT28_RS00015 and RT28_RS01235 and RT28_RS00060 and RT28_RS04350 and RT28_RS00090 and RT28_RS04575 and RT28_RS04390 and RT28_RS02925 and RT28_RS04375 and RT28_RS04335 and RT28_RS02070 and RT28_RS02935 and RT28_RS02620 and RT28_RS02830 and RT28_RS04230 and RT28_RS03120 and RT28_RS04340 and RT28_RS04360 and RT28_RS00100 and RT28_RS04310 and RT28_RS00500 and RT28_RS01615 and RT28_RS00635 and RT28_RS04320 and RT28_RS02250 and RT28_RS04405 and RT28_RS00490 and RT28_RS03570

140. Adenosine 3',5'-bisphosphate 3'-phosphohydrolase, EC 3.1.3.7
   H2O + Adenosine 3-5-bisphosphate → Phosphate + AMP  (cytosol)
   Genes: RT28_RS02975

141. 3-Oxooctodecanoyl-ACP:malonyl-[acyl-carrier-protein] C-acyltransferase (decarboxylating), EC 2.3.1.0
   hexadecanoyl-acp + Malonyl-acyl-carrierprotein- → CO2 + ACP + 3-Oxooctodecanoyl-ACP  (cytosol)
   Genes: RT28_RS01380 and RT28_RS02995

142. 3-Hydroxyoctodecanoyl-ACP:NADP+ oxidoreductase, EC 1.1.1.0
   NADPH + H+ + 3-Oxooctodecanoyl-ACP ⇌ NADP + 3-Hydroxyoctodecanoyl-ACP  (cytosol)
   Genes: RT28_RS01390

143. rxn04132
   H2O + 5-Hydroxyisourate → CO2 + H+ + (R)-Allantoin  (cytosol)

144. FACOAL140(ISO), EC 6.2.1.3
   ATP + CoA + fa1 → PPi + AMP + fa1coa  (cytosol)
   Genes: RT28_RS02965

145. 4-methyl-trans-pent-2-enoyl-ACP:NAD+ oxidoreductase (A-specific), EC 1.3.1.0
   NADH + H+ + 4-methyl-trans-pent-2-enoyl-ACP → NAD + 4-methyl-pentanoyl-ACP  (cytosol)
   Genes: RT28_RS00920

146. 4-methyl-pentanoyl-ACP:malonyl-[acyl-carrier-protein] C-acyltransferase (decarboxylating), EC 2.3.1.0
   Malonyl-acyl-carrierprotein- + 4-methyl-pentanoyl-ACP → CO2 + ACP + 6-methyl-3-oxo-heptanoyl-ACP  (cytosol)
   Genes: RT28_RS02995 and RT28_RS01380

147. 6-methyl-3-oxo-heptanoyl-ACP:NADP+ oxidoreductase, EC 1.1.1.0
   NADPH + H+ + 6-methyl-3-oxo-heptanoyl-ACP ⇌ NADP + 6-methyl-3-hydroxy-heptanoyl-ACP  (cytosol)
   Genes: RT28_RS01390

148. 12-methyl-trans-tridec-2-enoyl-ACP:NAD+ oxidoreductase (A-specific), EC 1.3.1.0
   NADH + H+ + 12-methyl-trans-tridec-2-enoyl-ACP → NAD + 12-methyl-tridecanoyl-ACP  (cytosol)
   Genes: RT28_RS00920

149. 12-methyl-tridecanoyl-ACP:malonyl-[acyl-carrier-protein] C-acyltransferase (decarboxylating), EC 2.3.1.0
   Malonyl-acyl-carrierprotein- + 12-methyl-tridecanoyl-ACP → CO2 + ACP + 14-methyl-3-oxo-pentadecanoyl-ACP  (cytosol)
   Genes: RT28_RS02995 and RT28_RS01380

150. 14-methyl-3-oxo-pentadecanoyl-ACP:NADP+ oxidoreductase, EC 1.1.1.0
   NADPH + H+ + 14-methyl-3-oxo-pentadecanoyl-ACP ⇌ NADP + 14-methyl-3-hydroxy-pentadecanoyl-ACP  (cytosol)
   Genes: RT28_RS01390

151. glycerol-3-phosphate: acyl-coa acyltransferase (16:0), EC 2.3.1.15
   H+ + Glycerol-3-phosphate + Palmitoyl-CoA → CoA + 1-hexadecanoyl-sn-glycerol 3-phosphate  (cytosol)
   Genes: RT28_RS02805 or RT28_RS02785

152. palmitoyl-1-acylglycerol-3-phosphate O-acyltransferase, EC 2.3.1.51
   Palmitoyl-CoA + 1-hexadecanoyl-sn-glycerol 3-phosphate → CoA + 1,2-dihexadecanoyl-sn-glycerol 3-phosphate  (cytosol)
   Genes: RT28_RS00020

153. FACOAL170(ISO), EC 6.2.1.3
   ATP + CoA + fa11 → PPi + AMP + fa11coa  (cytosol)
   Genes: RT28_RS02965

154. D-glucose-6-phosphate aldose-ketose-isomerase, EC 5.3.1.9
   D-glucose-6-phosphate ⇌ D-fructose-6-phosphate  (cytosol)
   Genes: RT28_RS02445

155. FACOAL150(ISO), EC 6.2.1.3
   ATP + CoA + fa3 → PPi + AMP + fa3coa  (cytosol)
   Genes: RT28_RS02965

156. Dihydrolipoamide:NAD+ oxidoreductase, EC 1.8.1.4
   NAD + Dihydrolipoamide ⇌ NADH + H+ + Lipoamide  (cytosol)
   Genes: RT28_RS03430

157. 8-methyl-trans-non-2-enoyl-ACP:NAD+ oxidoreductase (A-specific), EC 1.3.1.0
   NADH + H+ + 8-methyl-trans-non-2-enoyl-ACP → NAD + 8-methyl-nonanoyl-ACP  (cytosol)
   Genes: RT28_RS00920

158. 8-methyl-nonanoyl-ACP:malonyl-[acyl-carrier-protein] C-acyltransferase (decarboxylating), EC 2.3.1.0
   Malonyl-acyl-carrierprotein- + 8-methyl-nonanoyl-ACP → CO2 + ACP + 10-methyl-3-oxo-undecanoyl-ACP  (cytosol)
   Genes: RT28_RS02995 and RT28_RS01380

159. 10-methyl-3-oxo-undecanoyl-ACP:NADP+ oxidoreductase, EC 1.1.1.0
   NADPH + H+ + 10-methyl-3-oxo-undecanoyl-ACP ⇌ NADP + 10-methyl-3-hydroxy-undecanoyl-ACP  (cytosol)
   Genes: RT28_RS01390

160. 1,4-alpha-glucan-branching enzyme
   Phosphate + Glycogen ⇌ Glucose-1-phosphate + glycogen(n-1)  (cytosol)
   Genes: RT28_RS01335

161. rxn04133
   H2O + 5-Hydroxyisourate → CO2 + H+ + Allantoin  (cytosol)

162. protein-dithiol:NADP+ oxidoreductase, EC 1.8.1.8
   NADP + Protein dithiol ⇌ NADPH + H+ + Protein disulfide  (cytosol)
   Genes: RT28_RS03620

163. trans-Octodec-2-enoyl-ACP:NAD+ oxidoreductase (A-specific), EC 1.3.1.0
   NADH + H+ + trans-Octodec-2-enoyl-ACP → NAD + Octodecanoyl-ACP  (cytosol)
   Genes: RT28_RS00920

164. menaquinone biosynthesis protein-related, EC 2.5.1.64, 4.1.1.71, 4.1.3.-
   2-Oxoglutarate + H+ + Isochorismate → CO2 + Pyruvate + SHCHC  (cytosol)

165. 2-Acetolactate pyruvate-lyase (carboxylating), EC 2.2.1.6
   Pyruvate + 2-Hydroxyethyl-ThPP → TPP + ALCTT  (cytosol)

166. Nitrogen:(NAD) oxidoreductase (N2O-forming), EC 1.7.99.6
   H2O + NAD + N2 → NADH + H+ + Nitrous oxide  (cytosol)

167. rxn12008, EC 2.5.1.-
   Isopentenyldiphosphate + all-trans-Heptaprenyl diphosphate → PPi + H+ + Farnesylfarnesylgeraniol  (cytosol)

168. coproporphyrinogen oxidase
   2 O2 + 2 H+ + CoproporphyrinogenIII → 2 CO2 + 2 H2O2 + ProtoporphyrinogenIX  (cytosol)

169. Nucleoside triphosphatase
   3 Phosphate + 3 H+ + Guanosine → 3 H2O + GTP  (cytosol)

170. 4-hydroxy-benzyl-alcohol dehydrogenase
   NAD + 4-Hydroxy-benzylalcohol → NADH + H+ + p-Hydroxybenzaldehyde  (cytosol)

171. rxn00050, EC 1.14.13.-
   2 Hydantoin-propionate → O2 + 2 H+ + 2 4-Imidazolone-5-propanoate  (cytosol)

172. 2-octaprenyl-6-methoxyphenol hydroxylase
   O2 + 2-Octaprenyl-6-methoxyphenol → H2O + 2-Octaprenyl-6-methoxy-1,4-benzoquinone  (cytosol)

173. (S)-2-methylbutanoyl-CoA:oxygen 2,3-oxidoreductase, EC 1.3.99.2
   2 H2O + 2 Tiglyl-CoA → O2 + 2 2-Methylbutyryl-CoA  (cytosol)

174. stearoyl-cardiolipin synthase
   2 Phosphatidylglycerol dioctadecanoyl → Glycerol + Stearoylcardiolipin (B. subtilis)  (cytosol)

175. Allantoin amidohydrolase, EC 3.5.2.5
   Allantoate → H2O + Allantoin  (cytosol)

176. L-Arginine,NADPH:oxygen oxidoreductase (nitric-oxide-forming), EC 1.14.13.39
   2 H2O + NADP + H+ + 2 Citrulline + 2 NO → NADPH + 3 O2 + 2 L-Arginine  (cytosol)

177. 2-octaprenylphenol hydroxylase
   O2 + 2 2-Octaprenylphenol → 2 2-Octaprenyl-6-hydroxyphenol  (cytosol)

178. 2-oxobutanoate:ferredoxin 2-oxidoreductase (CoA-propionylating), EC 1.2.7.1, 1.2.7.2
   CO2 + H+ + Propionyl-CoA + Reducedferredoxin → CoA + 2-Oxobutyrate + Oxidizedferredoxin  (cytosol)

179. (S)-2-Aceto-2-hydroxybutanoate pyruvate-lyase (carboxylating), EC 2.2.1.6
   2-Oxobutyrate + 2-Hydroxyethyl-ThPP → TPP + 2-Aceto-2-hydroxybutanoate  (cytosol)

180. rxn12060
   2 S-Adenosyl-homocysteine + 2 H+ + Theophylline → 2 S-Adenosyl-L-methionine + XAN  (cytosol)

181. Spermidine synthase
   S-Adenosyl-L-methionine + Putrescine → CO2 + 5-Methylthioadenosine + Spermidine  (cytosol)

182. S-Adenosyl-L-methionine hydrolase, EC 3.3.1.2
   H+ + 5-Methylthioadenosine + L-Homoserine → H2O + S-Adenosyl-L-methionine  (cytosol)

183. hydrogen peroxide reductase (thioredoxin), EC 1.11.1.-
   H2O2 + trdrd → 2 H2O + trdox  (cytosol)
   Genes: RT28_RS04250

184. acetyl-phosphate ammonia:thioredoxin disulfide oxidoreductase(glycine-forming), EC 1.21.4.2
   H2O + NH3 + Acetylphosphate + trdox → Phosphate + Glycine + H+ + trdrd  (cytosol)

Genes: RT28_RS02965, RT28_RS00920, RT28_RS01385, RT28_RS00825, RT28_RS00680, RT28_RS01490, RT28_RS03960, RT28_RS02895, RT28_RS01325, RT28_RS01020, RT28_RS03695, RT28_RS02955, RT28_RS03710, RT28_RS01480, RT28_RS01900, RT28_RS02995, RT28_RS01380, RT28_RS02670, RT28_RS02535, RT28_RS01025, RT28_RS02865, RT28_RS02805, RT28_RS02785, RT28_RS00030, RT28_RS00020, RT28_RS01390, RT28_RS00880, RT28_RS00715, RT28_RS02050, RT28_RS02235, RT28_RS01290, RT28_RS04410, RT28_RS03770, RT28_RS03375, RT28_RS02240, RT28_RS02065, RT28_RS00695, RT28_RS03885, RT28_RS00495, RT28_RS02580, RT28_RS04370, RT28_RS04415, RT28_RS00125, RT28_RS02245, RT28_RS04305, RT28_RS02835, RT28_RS03245, RT28_RS04330, RT28_RS04380, RT28_RS01880, RT28_RS02870, RT28_RS04365, RT28_RS04075, RT28_RS02625, RT28_RS03550, RT28_RS02255, RT28_RS02790, RT28_RS04400, RT28_RS02105, RT28_RS02920, RT28_RS01115, RT28_RS02060, RT28_RS01610, RT28_RS04385, RT28_RS00085, RT28_RS03780, RT28_RS02840, RT28_RS01595, RT28_RS02940, RT28_RS04235, RT28_RS02090, RT28_RS04315, RT28_RS04355, RT28_RS02040, RT28_RS00130, RT28_RS02630, RT28_RS02175, RT28_RS04325, RT28_RS00015, RT28_RS01235, RT28_RS00060, RT28_RS04350, RT28_RS00090, RT28_RS04575, RT28_RS04390, RT28_RS02925, RT28_RS04375, RT28_RS04335, RT28_RS02070, RT28_RS02935, RT28_RS02620, RT28_RS02830, RT28_RS04230, RT28_RS03120, RT28_RS04340, RT28_RS04360, RT28_RS00100, RT28_RS04310, RT28_RS00500, RT28_RS01615, RT28_RS00635, RT28_RS04320, RT28_RS02250, RT28_RS04405, RT28_RS00490, RT28_RS03570, RT28_RS02975, RT28_RS03855, RT28_RS02340, RT28_RS02445, RT28_RS03430, RT28_RS01335, RT28_RS04250, RT28_RS03620